GCF_000203855.3_ASM20385v3_genomic (zimmmermann-kogadeeva-group/GEMsembler): pyruvate fermentation to propanoate I
Organism: an organism or community that the file does not name
8 reactions and 11 genes.

reaction | equation | compartment | EC | gene rule | PMID
(S)-2-Methyl-3-oxopropanoyl-CoA:pyruvate carboxyltransferase | Pyruvate + D-methylmalonyl-CoA <=> Oxaloacetate + Propionyl-CoA | cytosol | 2.1.3.1 | NC_004567.2_1930973_1927554 | -
(S)-malate hydro-lyase (fumarate-forming) | L-Malate <=> H2O + Fumarate | cytosol | 4.2.1.2 | NC_004567.2_1009362_1010720 or NC_004567.2_2525216_2523858 | -
fumarate reductase | Fumarate + Menaquinol 8 => Succinate + Menaquinone 8 | cytosol | 1.3.5.1 | NC_004567.2_3105707_3103419 or NC_004567.2_883954_885786 or NC_004567.2_54605_52809 or NC_004567.2_2432448_2431843 or NC_004567.2_2431825_2430719 or NC_004567.2_2890976_2890428 or NC_004567.2_1304252_1304854 or NC_004567.2_1305712_1307262 | -
fumarate reductase complex (i.e. FRD, involved in anaerobic respiration, repressed in aerobic respiration) | Succinate + Ubiquinone-8 => Fumarate + Ubiquinol-8 | cytosol | 1.3.5.1 | NC_004567.2_1305712_1307262 | -
fumarate reductase | Fumarate + 2-Demethylmenaquinol 8 => Succinate + 2-Demethylmenaquinone 8 | cytosol | 1.3.5.1 | NC_004567.2_3105707_3103419 or NC_004567.2_883954_885786 or NC_004567.2_54605_52809 or NC_004567.2_2432448_2431843 or NC_004567.2_2431825_2430719 or NC_004567.2_2890976_2890428 or NC_004567.2_1304252_1304854 or NC_004567.2_1305712_1307262 | -
Succinic dehydrogenase | Succinate + Ubiquinone-6 => Fumarate + Ubiquinol-6 | cytosol | 1.3.5.1 | NC_004567.2_1305712_1307262 | -
succinate dehydrogenase (menaquinol 7:0 proton) | Fumarate [cytosol] + mql7 [extracellular space] <=> Succinate [cytosol] + Menaquinone 7 [extracellular space] | several | 1.3.5.1 | NC_004567.2_3105707_3103419 or NC_004567.2_883954_885786 or NC_004567.2_54605_52809 or NC_004567.2_2432448_2431843 or NC_004567.2_2431825_2430719 or NC_004567.2_2890976_2890428 or NC_004567.2_1304252_1304854 or NC_004567.2_1305712_1307262 | -
succinate dehydrogenase (methylmenaquinol 7: 0proton) | Fumarate [cytosol] + methymenaquinol 7 [extracellular space] => Succinate [cytosol] + methylmenaquinone 7 [extracellular space] | several | 1.3.5.1 | NC_004567.2_3105707_3103419 or NC_004567.2_883954_885786 or NC_004567.2_54605_52809 or NC_004567.2_2432448_2431843 or NC_004567.2_2431825_2430719 or NC_004567.2_2890976_2890428 or NC_004567.2_1304252_1304854 or NC_004567.2_1305712_1307262 | -

Genes: NC_004567.2_1930973_1927554, NC_004567.2_1009362_1010720, NC_004567.2_2525216_2523858, NC_004567.2_3105707_3103419, NC_004567.2_883954_885786, NC_004567.2_54605_52809, NC_004567.2_2432448_2431843, NC_004567.2_2431825_2430719, NC_004567.2_2890976_2890428, NC_004567.2_1304252_1304854, NC_004567.2_1305712_1307262